One subsystem of AGORA2 Salmonella enterica subsp enterica serovar Muenchen str 08 1125, a genome-scale metabolic model of Salmonella enterica subsp enterica serovar Muenchen str 08 1125, version 2.01: 3 reactions and 3 genes.

1. Octopamine hydro-lyase (deaminating)
   p-Hydroxyphenylethanolamine <=> (4-hydroxyphenyl)acetaldehyde + Ammonium  (cytosol)
   Genes: WP_001530644.1 or L098_RS09995

2. NADH:trimethylamine-N-oxide oxidoreductase, irreversible
   FAD + H2O + trimethylamine => FADH2 + H+ + Trimethylamine N-oxide  (cytosol)
   Genes: L098_RS01990

3. NADH:trimethylamine-N-oxide oxidorductase, irreversible
   2 H+ + NADH + Trimethylamine N-oxide => H2O + NAD+ + trimethylamine  (cytosol)
   Genes: L098_RS01990

Subsystem: Primary amine metabolism